Transport, extracellular in Bacteroides intestinalis
Subsystem of Bacteroides intestinalis 341, DSM 17393 (cgj-tang/MAMBO_MCMC_run), a genome-scale metabolic model of Bacteroides intestinalis. It holds 70 reactions and 32 genes.
The model file names no subsystems; reactions are grouped by the subsystem or pathway that their identifiers have in BiGG, VMH, KEGG or MetaCyc, so a group may be only a fragment of its pathway.

1. meso-2,6-Diaminoheptanedioate transport via proton symport, reversible
   meso-2,6-Diaminoheptanedioate [extracellular] + H+ [extracellular] <-> meso-2,6-Diaminoheptanedioate [cytosol] + H+ [cytosol]

2. 2-Oxobutanoate transport via proton symport, reversible
   2-Oxobutanoate [extracellular] + H+ [extracellular] <-> 2-Oxobutanoate [cytosol] + H+ [cytosol]

3. acetate transporter
   acetate [extracellular] <-> acetate [cytosol]

4. adenine transport in via proton symport, reversible
   Adenine [extracellular] + H+ [extracellular] <-> Adenine [cytosol] + H+ [cytosol]

5. adenosine transport CNT3
   Adenosine [extracellular] + H+ [extracellular] <-> Adenosine [cytosol] + H+ [cytosol]
   Genes: 0000000.0.peg.3960

6. L-arganine reversible transport via proton symport
   L-argininium(1+) [extracellular] + H+ [extracellular] <-> L-argininium(1+) [cytosol] + H+ [cytosol]

7. Biotin transport via ABC system
   ATP [cytosol] + Biotin [extracellular] + H2O [cytosol] -> ADP [cytosol] + Biotin [cytosol] + H+ [cytosol] + phosphate [cytosol]

8. Cob(1)alamin transport via ABC system, EC 3.6.3.33
   ATP [cytosol] + Cob(I)alamin [extracellular] + H2O [cytosol] -> ADP [cytosol] + Cob(I)alamin [cytosol] + H+ [cytosol] + phosphate [cytosol]
   Genes: (0000000.0.peg.2233 and 0000000.0.peg.2234) or (0000000.0.peg.4709 and 0000000.0.peg.4710)

9. L-cysteinylglycine transport via ABC system
   ATP [cytosol] + L-cysteinylglycine [extracellular] + H2O [cytosol] -> ADP [cytosol] + L-cysteinylglycine [cytosol] + H+ [cytosol] + phosphate [cytosol]

10. chorismate transport in/out via proton symport
   chorismate [extracellular] + H+ [extracellular] <-> chorismate [cytosol] + H+ [cytosol]

11. Chitobiose transport via ABC system
   ATP [cytosol] + N,N-diacetylchitobiose [extracellular] + H2O [cytosol] -> ADP [cytosol] + N,N-diacetylchitobiose [cytosol] + H+ [cytosol] + phosphate [cytosol]

12. CO2 transporter via diffusion
   CO2 [extracellular] <-> CO2 [cytosol]

13. cytosine transport inout via proton symporter
   cytosine [extracellular] + H+ [extracellular] <-> cytosine [cytosol] + H+ [cytosol]

14. L-cysteine reversible transport via proton symport
   L-cysteine [extracellular] + H+ [extracellular] <-> L-cysteine [cytosol] + H+ [cytosol]

15. cytidine transport in via proton symport, reversible
   Cytidine [extracellular] + H+ [extracellular] <-> Cytidine [cytosol] + H+ [cytosol]
   Genes: 0000000.0.peg.3960

16. Cobalt transport via ABC system
   ATP [cytosol] + Co2+ [extracellular] + H2O [cytosol] -> ADP [cytosol] + Co2+ [cytosol] + H+ [cytosol] + phosphate [cytosol]

17. deoxyadenosine transport in via proton symport reversible
   2-deoxyadenosine [extracellular] + H+ [extracellular] <-> 2-deoxyadenosine [cytosol] + H+ [cytosol]
   Genes: 0000000.0.peg.3960

18. deoxycytidine transport in via proton symport reversible
   Deoxycytidine [extracellular] + H+ [extracellular] <-> Deoxycytidine [cytosol] + H+ [cytosol]
   Genes: 0000000.0.peg.3960

19. Fatty acid (dodecanoate) transport via facilitated irreversible diffusion
   laurate [extracellular] <-> laurate [cytosol]

20. deoxyguanosine transport in via proton symport
   Deoxyguanosine [extracellular] + H+ [extracellular] -> Deoxyguanosine [cytosol] + H+ [cytosol]
   Genes: 0000000.0.peg.3960

21. deoxyinosine transport in via proton symport
   Deoxyinosine [extracellular] + H+ [extracellular] -> Deoxyinosine [cytosol] + H+ [cytosol]
   Genes: 0000000.0.peg.3960

22. deoxyuridine transport in via proton symport
   Deoxyuridine [extracellular] + H+ [extracellular] -> Deoxyuridine [cytosol] + H+ [cytosol]
   Genes: 0000000.0.peg.3960

23. D-lactate transport via proton symport
   H+ [extracellular] + (R)-lactate [extracellular] <-> H+ [cytosol] + (R)-lactate [cytosol]

24. Folate transport via ECF transporter
   ATP [cytosol] + Folate [extracellular] + H2O [cytosol] -> ADP [cytosol] + Folate [cytosol] + H+ [cytosol] + phosphate [cytosol]

25. formate transport via diffusion
   Formate [extracellular] <-> Formate [cytosol]

26. Glycoaldehydye reversible transport
   glycolaldehyde [extracellular] <-> glycolaldehyde [cytosol]

27. glycolate transport via proton symport, reversible
   glycolate [extracellular] + H+ [extracellular] <-> glycolate [cytosol] + H+ [cytosol]

28. hydrolysis of Glycylleucine in the small intestine for cellular uptake, EC 3.4.11.2
   Glycylleucine + H2O <-> Glycine + L-leucine  (cytosol)
   Genes: 0000000.0.peg.129 or 0000000.0.peg.1686 or 0000000.0.peg.2312 or 0000000.0.peg.2893 or 0000000.0.peg.4267

29. hydrolysis of Prolylglycine in the small intestine for cellular uptake, EC 3.4.13.18
   Glycylproline + H2O <-> Glycine + L-proline  (cytosol)
   Genes: 0000000.0.peg.129 or 0000000.0.peg.1686 or 0000000.0.peg.2312 or 0000000.0.peg.2893 or 0000000.0.peg.4267

30. glycine reversible transport via proton symport
   Glycine [extracellular] + H+ [extracellular] <-> Glycine [cytosol] + H+ [cytosol]

31. L-proline reversible transport via proton symport
   H+ [extracellular] + L-proline [extracellular] <-> H+ [cytosol] + L-proline [cytosol]

32. guanosine transport in via proton symport reversible
   Guanosine [extracellular] + H+ [extracellular] <-> Guanosine [cytosol] + H+ [cytosol]
   Genes: 0000000.0.peg.3960

33. Guanine transport, EC 1.11.1.9
   Guanine [extracellular] <-> Guanine [cytosol]

34. H2O transport via diffusion
   H2O [extracellular] <-> H2O [cytosol]

35. h2s transport (diffusion)
   Hydrogen sulfide [extracellular] <-> Hydrogen sulfide [cytosol]

36. fatty acid transport via diffusion
   Hexadecanoate (n-C16:0) [extracellular] <-> Hexadecanoate (n-C16:0) [cytosol]

37. Mercury (Hg+2) ABC transporter
   ATP [cytosol] + H2O [cytosol] + Hg2+ [cytosol] -> ADP [cytosol] + H+ [cytosol] + Hg2+ [extracellular] + phosphate [cytosol]
   Genes: 0000000.0.peg.2387 or 0000000.0.peg.3449

38. Indole transport via proton symport, reversible
   H+ [extracellular] + Indole [extracellular] <-> H+ [cytosol] + Indole [cytosol]

39. Isobutyrate transport via proton symport
   H+ [extracellular] + Isobutyrate, 2-Methylpropanoate [extracellular] <-> H+ [cytosol] + Isobutyrate, 2-Methylpropanoate [cytosol]

40. Isocaproate transport via proton symport
   H+ [extracellular] + Isocaproate [extracellular] <-> H+ [cytosol] + Isocaproate [cytosol]

41. Isovalerate transport via proton symport
   H+ [extracellular] + Isovalerate, 3-Methylbutanoate [extracellular] <-> H+ [cytosol] + Isovalerate, 3-Methylbutanoate [cytosol]

42. Nicotinic acid transport by proton symport reversible
   H+ [cytosol] + Nicotinate [cytosol] <-> H+ [extracellular] + Nicotinate [extracellular]

43. sodium proton antiporter (H:NA is 1:1)
   H+ [extracellular] + Sodium [cytosol] <-> H+ [cytosol] + Sodium [extracellular]
   Genes: 0000000.0.peg.2317 or 0000000.0.peg.659 or 0000000.0.peg.659

44. Nicotinamide transport by proton symport reversible
   H+ [cytosol] + Nicotinamide [cytosol] <-> H+ [extracellular] + Nicotinamide [extracellular]

45. o2 transport (diffusion), EC 3.1.3.5
   O2 [extracellular] <-> O2 [cytosol]

46. fatty acid transport via diffusion
   octadecanoate (n-C18:0) [extracellular] <-> octadecanoate (n-C18:0) [cytosol]

47. fatty acid transport via diffusion
   octadecenoate (n-C18:1) [extracellular] <-> octadecenoate (n-C18:1) [cytosol]

48. orntithine reversible transport in via proton symport
   H+ [extracellular] + Ornithine [extracellular] <-> H+ [cytosol] + Ornithine [cytosol]

49. Lead (Pb+2) ABC transporter
   ATP [cytosol] + H2O [cytosol] + Lead [cytosol] -> ADP [cytosol] + H+ [cytosol] + Lead [extracellular] + phosphate [cytosol]
   Genes: 0000000.0.peg.2387 or 0000000.0.peg.3449

50. PIt6b, EC 3.2.1.18
   H+ [extracellular] + phosphate [extracellular] <-> H+ [cytosol] + phosphate [cytosol]
   Genes: 0000000.0.peg.4696

51. PIt7ir
   3 Sodium [extracellular] + phosphate [extracellular] -> 3 Sodium [cytosol] + phosphate [cytosol]
   Genes: 0000000.0.peg.1564

52. Propionate transport via proton symport reversible
   H+ [cytosol] + propionate [cytosol] <-> H+ [extracellular] + propionate [extracellular]

53. Diphosphate export via proton symport
   H+ [cytosol] + Diphosphate [cytosol] -> H+ [extracellular] + Diphosphate [extracellular]
   Genes: 0000000.0.peg.4696

54. pyridoxamine transport via diffusion, EC 4.2.3.12
   Pyridoxamine [extracellular] <-> Pyridoxamine [cytosol]
   Genes: 471870.8.peg.3349

55. pyridoxine transport via diffusion, EC 3.4.2.1
   Pyridoxine [extracellular] <-> Pyridoxine [cytosol]
   Genes: 471870.8.peg.3349

56. Pyridoxal transport, EC 3.4.2.1
   Pyridoxal [extracellular] <-> Pyridoxal [cytosol]
   Genes: 471870.8.peg.3349

57. L-rhamnose transport via proton symport
   H+ [extracellular] + L-Rhamnose [extracellular] <-> H+ [cytosol] + L-Rhamnose [cytosol]
   Genes: 0000000.0.peg.1134 or 0000000.0.peg.2552 or 0000000.0.peg.543

58. Siroheme transport via ABC system
   ATP [cytosol] + H2O [cytosol] + Siroheme [extracellular] -> ADP [cytosol] + H+ [cytosol] + phosphate [cytosol] + Siroheme [cytosol]

59. stachyose transport via ABC system (import)
   ATP [cytosol] + H2O [cytosol] + Stachyose [extracellular] -> ADP [cytosol] + H+ [cytosol] + phosphate [cytosol] + Stachyose [cytosol]

60. succinate transport via proton symport
   H+ [extracellular] + Succinate [extracellular] <-> H+ [cytosol] + Succinate [cytosol]

61. sucrose transport in via proton symport
   H+ [extracellular] + Sucrose [extracellular] -> H+ [cytosol] + Sucrose [cytosol]

62. thymidine transport in via proton symport reversible
   H+ [extracellular] + Thymidine [extracellular] <-> H+ [cytosol] + Thymidine [cytosol]
   Genes: 0000000.0.peg.3960

63. tetradecanoate (transport)
   tetradecanoate (n-C14:0) [extracellular] <-> tetradecanoate (n-C14:0) [cytosol]

64. Urea transport via facilitate diffusion, EC 2.7.4.14
   Urea [extracellular] <-> Urea [cytosol]

65. uridine transport in via proton symport reversible
   H+ [extracellular] + Uridine [extracellular] <-> H+ [cytosol] + Uridine [cytosol]
   Genes: 0000000.0.peg.3960

66. D-xylose reversible transport, EC 1.1.1.204
   aldehydo-D-xylose [extracellular] <-> aldehydo-D-xylose [cytosol]
   Genes: 0000000.0.peg.2044 or 0000000.0.peg.2566

67. Major Facilitator(MFS) TCDB:2.A.1.14.6
   Chloride [extracellular] <-> Chloride [cytosol]
   Genes: 0000000.0.peg.145

68. H+/K+ gastric/non-gastric P-ATPase and ABC ATPase, EC 3.6.3.10
   ATP [cytosol] + H2O [cytosol] + potassium [extracellular] -> ADP [cytosol] + H+ [extracellular] + potassium [cytosol] + phosphate [cytosol]
   Genes: 0000000.0.peg.484 and 0000000.0.peg.485 and 0000000.0.peg.486

69. potassium transport via uniport reversible (facilitated diffusion)
   potassium [extracellular] <-> potassium [cytosol]
   Genes: 0000000.0.peg.3760 or 0000000.0.peg.4521

70. potassium proton antiporter irreversible
   H+ [extracellular] + potassium [cytosol] -> H+ [cytosol] + potassium [extracellular]
   Genes: (0000000.0.peg.3637 and 0000000.0.peg.3638) or (0000000.0.peg.4230 and 0000000.0.peg.4231)